A KEGG organism pathway
Organism: Listeria ivanovii subsp. londoniensis WSLC 30151 (Prokaryotes > Bacteria > Bacilli > Listeria)
Projected from a reference pathway through KEGG orthologs, so not all of it need apply to this organism.

Reaction sequence 1:
1. Dimethylallyl diphosphate + Isopentenyl diphosphate => Geranyl diphosphate. Dimethylallyl diphosphate + Isopentenyl diphosphate <=> Diphosphate + Geranyl diphosphate (R01658, EC 2.5.1.1). Catalysed by geranylgeranyl diphosphate synthase, type II: JL53_07595.
2. Geranyl diphosphate + Isopentenyl diphosphate => trans,trans-Farnesyl diphosphate. Geranyl diphosphate + Isopentenyl diphosphate <=> Diphosphate + trans,trans-Farnesyl diphosphate (R02003, EC 2.5.1.10). Catalysed by geranylgeranyl diphosphate synthase, type II: JL53_07595.
3. trans,trans-Farnesyl diphosphate + Isopentenyl diphosphate => Geranylgeranyl diphosphate. trans,trans-Farnesyl diphosphate + Isopentenyl diphosphate <=> Diphosphate + Geranylgeranyl diphosphate (R02061, EC 2.5.1.29). Catalysed by geranylgeranyl diphosphate synthase, type II: JL53_07595.

Reaction sequence 2 (genes listed for only part of it):
1. Acetyl-CoA <=> Acetoacetyl-CoA. 2 Acetyl-CoA <=> CoA + Acetoacetyl-CoA (R00238, EC 2.3.1.9). Catalysed by acetyl-CoA C-acetyltransferase: JL53_07905.
2. Acetoacetyl-CoA + Acetyl-CoA => (S)-3-Hydroxy-3-methylglutaryl-CoA. (S)-3-Hydroxy-3-methylglutaryl-CoA + CoA <=> Acetyl-CoA + H2O + Acetoacetyl-CoA (R01978, EC 2.3.3.10). Catalysed by hydroxymethylglutaryl-CoA synthase: JL53_07910.
3. (S)-3-Hydroxy-3-methylglutaryl-CoA => (R)-Mevalonate. Reaction R02082. No gene is listed for this step.
4. (R)-Mevalonate => (R)-5-Phosphomevalonate. ATP + (R)-Mevalonate <=> ADP + (R)-5-Phosphomevalonate (R02245, EC 2.7.1.36). Catalysed by mevalonate kinase: JL53_00235.
5. (R)-5-Phosphomevalonate => (R)-5-Diphosphomevalonate. ATP + (R)-5-Phosphomevalonate <=> ADP + (R)-5-Diphosphomevalonate (R03245, EC 2.7.4.2). Catalysed by phosphomevalonate kinase: JL53_00245.
6. (R)-5-Diphosphomevalonate => Isopentenyl diphosphate. ATP + (R)-5-Diphosphomevalonate <=> ADP + Orthophosphate + Isopentenyl diphosphate + CO2 (R01121, EC 4.1.1.33). Catalysed by diphosphomevalonate decarboxylase: JL53_00240.
7. Isopentenyl diphosphate <=> Dimethylallyl diphosphate (R01123, EC 5.3.3.2). Catalysed by isopentenyl-diphosphate Delta-isomerase: JL53_07695.

Reaction sequence 3 (genes listed for only part of it):
1. D-Glyceraldehyde 3-phosphate + Pyruvate <=> 1-Deoxy-D-xylulose 5-phosphate. Pyruvate + D-Glyceraldehyde 3-phosphate <=> 1-Deoxy-D-xylulose 5-phosphate + CO2 (R05636, EC 2.2.1.7). Catalysed by 1-deoxy-D-xylulose-5-phosphate synthase: JL53_07605.
2. 1-Deoxy-D-xylulose 5-phosphate => 2-C-Methyl-D-erythritol 4-phosphate. 2-C-Methyl-D-erythritol 4-phosphate + NADP+ <=> 1-Deoxy-D-xylulose 5-phosphate + NADPH + H+ (R05688, EC 1.1.1.267). Catalysed by 1-deoxy-D-xylulose-5-phosphate reductoisomerase: JL53_07365.
3. 2-C-Methyl-D-erythritol 4-phosphate => 4-(Cytidine 5'-diphospho)-2-C-methyl-D-erythritol. 2-C-Methyl-D-erythritol 4-phosphate + CTP <=> 4-(Cytidine 5'-diphospho)-2-C-methyl-D-erythritol + Diphosphate (R05633, EC 2.7.7.60). Catalysed by 2-C-methyl-D-erythritol 4-phosphate cytidylyltransferase: JL53_01645.
4. 4-(Cytidine 5'-diphospho)-2-C-methyl-D-erythritol => 2-Phospho-4-(cytidine 5'-diphospho)-2-C-methyl-D-erythritol. 4-(Cytidine 5'-diphospho)-2-C-methyl-D-erythritol + ATP <=> 2-Phospho-4-(cytidine 5'-diphospho)-2-C-methyl-D-erythritol + ADP (R05634, EC 2.7.1.148). Catalysed by 4-diphosphocytidyl-2-C-methyl-D-erythritol kinase: ipk (JL53_01345).
5. 2-Phospho-4-(cytidine 5'-diphospho)-2-C-methyl-D-erythritol => 2-C-Methyl-D-erythritol 2,4-cyclodiphosphate. Reaction R05637. No gene is listed for this step.
6. 2-C-Methyl-D-erythritol 2,4-cyclodiphosphate => 1-Hydroxy-2-methyl-2-butenyl 4-diphosphate. Reaction R08689 or R10859. No gene is listed for this step.
7. 1-Hydroxy-2-methyl-2-butenyl 4-diphosphate => Isopentenyl diphosphate. Reaction R05884. No gene is listed for this step.
8. Isopentenyl diphosphate <=> Dimethylallyl diphosphate. Reaction R01123 (JL53_07695), as in step 7 of reaction sequence 2.

Further reactions:
- (S)-3-Hydroxy-3-methylglutaryl-CoA <=> (R)-Mevalonate. (R)-Mevalonate + CoA + 2 NAD+ <=> (S)-3-Hydroxy-3-methylglutaryl-CoA + 2 NADH + 2 H+ (R02081, EC 1.1.1.88). Catalysed by hydroxymethylglutaryl-CoA reductase: JL53_04785.
- trans,trans-Farnesyl diphosphate => di-trans,poly-cis-Undecaprenyl diphosphate. trans,trans-Farnesyl diphosphate + 8 Isopentenyl diphosphate <=> di-trans,poly-cis-Undecaprenyl diphosphate + 8 Diphosphate (R06447, EC 2.5.1.31). Catalysed by undecaprenyl diphosphate synthase: JL53_07355.
- trans,trans-Farnesyl diphosphate => all-trans-Heptaprenyl diphosphate. trans,trans-Farnesyl diphosphate + 4 Isopentenyl diphosphate <=> all-trans-Heptaprenyl diphosphate + 4 Diphosphate (R09247, EC 2.5.1.30). Catalysed by heptaprenyl diphosphate synthase component 1: JL53_10745; heptaprenyl diphosphate synthase component 2: JL53_10735.

The pathway described above: Terpenoid backbone biosynthesis - Listeria ivanovii subsp. londoniensis WSLC 30151
KEGG pathway lio00900
Class: Metabolism > Metabolism of terpenoids and polyketides

Terpenoids, also known as isoprenoids, are a large class of natural products consisting of isoprene (C5) units. There are two biosynthetic pathways, the mevalonate pathway and the non-mevalonate pathway or the MEP/DOXP pathway, for the terpenoid building blocks: isopentenyl diphosphate (IPP) and dimethylallyl diphosphate (DMAPP). The action of prenyltransferases then generates higher-order building blocks: geranyl diphosphate (GPP), farsenyl diphosphate (FPP), and geranylgeranyl diphosphate (GGPP), which are the precursors of monoterpenoids (C10), sesquiterpenoids (C15), and diterpenoids (C20), respectively. Condensation of these building blocks gives rise to the precursors of sterols (C30) and carotenoids (C40). The MEP/DOXP pathway is absent in higher animals and fungi, but in green plants the MEP/DOXP and mevalonate pathways co-exist in separate cellular compartments. The MEP/DOXP pathway, operating in the plastids, is responsible for the formation of essential oil monoterpenes and linalyl acetate, some sesquiterpenes, diterpenes, and carotenoids and phytol. The mevalonate pathway, operating in the cytosol, gives rise to triterpenes, sterols, and most sesquiterpenes.

Modules complete in this genome:
- C10-C20 isoprenoid biosynthesis, bacteria (M00364)
